Oxidative phosphorylation - Spiroplasma mirum ATCC 29335
KEGG pathway smir00190
Organism: Spiroplasma mirum ATCC 29335 (Prokaryotes > Bacteria > Mycoplasmatota > Spiroplasma)
Derived from the reference map by orthology, which does not show that the pathway is active here.
Class: Metabolism > Energy metabolism

## Genes
* atpA (SMM_0096): F0F1 ATP synthase subunit alpha [K02111; EC 7.1.2.2, 7.2.2.1]
* atpD (SMM_0098): F0F1 ATP synthase subunit beta [K02112; EC 7.1.2.2, 7.2.2.1]
* atpG (SMM_0097): F0F1 ATP synthase subunit gamma [K02115]
* atpH (SMM_0095): F0F1 ATP synthase subunit delta [K02113]
* atpC (SMM_0099): F0F1 ATP synthase subunit epsilon [K02114]
* atpB (SMM_0092): F0F1 ATP synthase subunit A [K02108]
* atpF (SMM_0094): F0F1 ATP synthase subunit B [K02109]
* atpE (SMM_0093): F0F1 ATP synthase subunit C [K02110]
* SMM_0928: N-terminal truncated F0F1 ATP synthase subunit C [K02110]
* SMM_0436: inorganic pyrophosphatase [K01507; EC 3.6.1.1]

## Modules complete in this genome
* F-type ATPase, prokaryotes and chloroplasts (M00157)
